Cardiolipin Biosynthesis CL(13:0/14:0/14:0/19:0) (SMP0225498)

Organism: Homo sapiens
Category: Metabolite Pathway / Metabolic

Description:
Cardiolipin (CL) is an important component of the inner mitochondrial membrane where it constitutes about 20% of the total lipid composition. It is essential for the optimal function of numerous enzymes that are involved in mitochondrial energy metabolism (Wikipedia). Cardiolipin biosynthesis occurs mainly in the mitochondria, but there also exists an alternative synthesis route for CDP-diacylglycerol that takes place in the endoplasmic reticulum. This second route may supplement this pathway. All membrane-localized enzymes are coloured dark green in the image. First, dihydroxyacetone phosphate (or glycerone phosphate) from glycolysis is used by the cytosolic enzyme glycerol-3-phosphate dehydrogenase [NAD(+)] to synthesize sn-glycerol 3-phosphate. Second, the mitochondrial outer membrane enzyme glycerol-3-phosphate acyltransferase esterifies an acyl-group to the sn-1 position of sn-glycerol 3-phosphate to form 1-acyl-sn-glycerol 3-phosphate (lysophosphatidic acid or LPA). Third, the enzyme 1-acyl-sn-glycerol-3-phosphate acyltransferase converts LPA into phosphatidic acid (PA or 1,2-diacyl-sn-glycerol 3-phosphate) by esterifying an acyl-group to the sn-2 position of the glycerol backbone. PA is then transferred to the inner mitochondrial membrane to continue cardiolipin synthesis. Fourth, magnesium-dependent phosphatidate cytidylyltransferase catalyzes the conversion of PA into CDP-diacylglycerol. Fifth, CDP-diacylglycerol--glycerol-3-phosphate 3-phosphatidyltransferase synthesizes phosphatidylglycerophosphate (PGP). Sixth, phosphatidylglycerophosphatase and protein-tyrosine phosphatase dephosphorylates PGP to form phosphatidylglycerol (PG). Last, cardiolipin synthase catalyzes the synthesis of cardiolipin by transferring a phosphatidyl group from a second CDP-diacylglycerol to PG. It requires a divalent metal cation cofactor.

Proteins:
Glycerol-3-phosphate dehydrogenase [NAD(+)], cytoplasmic (GPD1, P21695); 1-Acyl-sn-glycerol-3-phosphate acyltransferase epsilon (AGPAT5, Q9NUQ2); Phosphatidate cytidylyltransferase 2 (CDS2, O95674); CDP-diacylglycerol--glycerol-3-phosphate 3-phosphatidyltransferase, mitochondrial (PGS1, Q32NB8); Phosphatidylglycerophosphatase and protein-tyrosine phosphatase 1 (PTPMT1, Q8WUK0); Cardiolipin synthase (CRLS1, Q9UJA2); Glycerol-3-phosphate acyltransferase

Genes in the diagram:
GPAM

Metabolites:
Coenzyme A; Cytidine monophosphate; Cytidine triphosphate; Dihydroxyacetone phosphate; Glycerol 3-phosphate; Hydrogen Ion; NAD; NADH; PG(16:0/16:0); Phosphate; Pyrophosphate; Tetradecanoyl-CoA ; Tridecanoyl-CoA; Water

Reactions among these elements:
1. Dihydroxyacetone phosphate + NADH => Glycerol 3-phosphate + NAD; catalysed by Glycerol-3-phosphate dehydrogenase [NAD(+)], cytoplasmic (GPD1)

References:
PMID 16678169, PMID 21173190, PMID 22409430, PMID 18238778, PMID 16460752, PMID 24549054, PMID 7772607, PMID 14702039, PMID 17974005